Pathway: Porphyrin metabolism - Limosilactobacillus reuteri I5007
KEGG pathway lrt00860
Organism: Limosilactobacillus reuteri I5007 (Prokaryotes > Bacteria > Bacilli > Limosilactobacillus)
Genes are placed on KEGG's reference pathway by orthology. The organism may not use every step.
Class: Metabolism > Metabolism of cofactors and vitamins

[Reactions]
  Protoporphyrin => Heme. Protoporphyrin + Fe2+ <=> Heme + 2 H+ (R00310, EC 4.98.1.1). Catalysed by protoporphyrin/coproporphyrin ferrochelatase: LRI_0407.
  Coproporphyrin III => Fe-coproporphyrin III. Fe-coproporphyrin III + 2 H+ <=> Coproporphyrin III + Fe2+ (R11329, EC 4.99.1.9). Catalysed by protoporphyrin/coproporphyrin ferrochelatase: LRI_0407.
